One subsystem of Path2Models BMID000000142326, a genome-scale metabolic model of Natronococcus occultus SP4: 4 reactions and 13 genes.
The model assigns no subsystems; reactions are grouped by the KEGG pathway of their KEGG reaction, so a group may be only a fragment of its pathway. Arrows are two-way because the pipeline did not curate directions.

reaction | equation | compartment | EC | gene rule | PMID
Acetyl-CoA:acetyl-CoA C-acetyltransferase | CoA + acetoacetyl-CoA(4-) <-> 2 acetyl-CoA(4-) | intracellular | 2.3.1.16, 2.3.1.9 | NATOC_RS02620 [Natoc_0546] or NATOC_RS03660 [Natoc_0758] or NATOC_RS07285 [Natoc_1525] or NATOC_RS09345 [Natoc_1952] or NATOC_RS13905 [Natoc_2893] or NATOC_RS15315 [Natoc_3210] | -
Glutaryl-CoA:(acceptor) 2,3-oxidoreductase (decarboxylating) | CO(2) + crotonoyl-CoA(4-) + a reduced electron-transfer flavoprotein <-> Electron-transferring flavoprotein + glutaryl-CoA(5-) | intracellular | 1.3.8.6, 1.3.99.7 | NATOC_RS01630 [Natoc_0347] | -
(S)-3-Hydroxybutanoyl-CoA:NAD+ oxidoreductase | H(+) + NADH(2-) + acetoacetyl-CoA(4-) <-> (S)-3-hydroxybutanoyl-CoA(4-) + NAD(+) | intracellular | 1.1.1.157, 1.1.1.211, 1.1.1.35 | NATOC_RS03640 [Natoc_0754] or NATOC_RS04690 [Natoc_0973] or NATOC_RS14015 [Natoc_2916] or NATOC_RS06200 [Natoc_1302] or NATOC_RS13245 [Natoc_2759] | -
(S)-3-Hydroxybutanoyl-CoA hydro-lyase | H2O + crotonoyl-CoA(4-) <-> (S)-3-hydroxybutanoyl-CoA(4-) | intracellular | 4.2.1.-, 4.2.1.116, 4.2.1.17, 4.2.1.55 | NATOC_RS03635 [Natoc_0753] or NATOC_RS06200 [Natoc_1302] or NATOC_RS13245 [Natoc_2759] | -

Subsystem: Lysine degradation